One subsystem of filtered-Reactions.tbl (DriesClose/Validation-PaRMMoSaHN), a genome-scale metabolic model of an organism or community that the file does not name: 3 reactions and 2 genes.

- NAD + 3-Phosphoglycerate ⇌ H+ + NADH + 3-Phosphonooxypyruvate in the cytosol. 3-Phospho-D-glycerate:NAD+ 2-oxidoreductase (EC 1.1.1.95), encoded by HFBJIN_25225.
- 2-Oxoglutarate + phosphoserine ⇌ L-Glutamate + 3-Phosphonooxypyruvate in the cytosol. 3-Phosphoserine:2-oxoglutarate aminotransferase (EC 2.6.1.52), encoded by HFBJIN_00425.
- 2-Oxoglutarate + 4-(Phosphonooxy)-threonine ⇌ L-Glutamate + 2-Oxo-3-hydroxy-4-phosphobutanoate in the cytosol. O-Phospho-4-hydroxy-L-threonine:2-oxoglutarate aminotransferase (EC 2.6.1.52), encoded by HFBJIN_00425.

Subsystem: L-serine biosynthesis I